Model Exported from COBRA Toolbox (emilpaulitz/PCM): MetaCyc:phylloquinol biosynthesis
Organism: an organism or community that the file does not name
5 reactions and 2 genes.

1. phytyl-diphosphate:2-carboxy-1,4-naphthoquinone phytyltransferase (R12255)
   [PR010401] Phytyl_diphosphate + 2-Carboxy-1,4-naphthoquinone → Diphosphate, Pyrophosphate + 2-Phytyl-1,4-naphthoquinone + CO2, carbon dioxide  (chloroplast)
   Note: Evidence and GPR from Uniprot or BRENDA

2. NADPH:demethylphylloquinone oxidoreductase (R11061)
   NADPH + H+, proton + 2-Phytyl-1,4-naphthoquinone → NADP+ + Demethylphylloquinol  (chloroplast)
   Genes: ATws_4_5G17420

3. S-adenosyl-L-methionine:2-phytyl-1,4-naphthoquinol C-methyltransferase (R04994)
   Demethylphylloquinol + S-Adenosylmethionine → H+, proton + Phylloquinol + Adenosylhomocysteine  (chloroplast)
   Genes: ATws_4_1G31820

4. S-adenosyl-L-methionine:2-phytyl-1,4-naphthoquinol C-methyltransferase (reversible) (R04994_REV)
   H+, proton + Phylloquinol + Adenosylhomocysteine → Demethylphylloquinol + S-Adenosylmethionine  (chloroplast)
   Genes: ATws_4_1G31820

5. NADPH:demethylphylloquinone oxidoreductase (reversible) (R11061_REV)
   NADP+ + Demethylphylloquinol → NADPH + H+, proton + 2-Phytyl-1,4-naphthoquinone  (chloroplast)
   Genes: ATws_4_5G17420

Genes: ATws_4_1G31820, ATws_4_5G17420